SRR9275409.asm1 (Gibbons-Lab/2021_microbiome_course_data): Mannan Metabolism
Organism: an organism or community that the file does not name
7 reactions and 1 gene.
The model file names no subsystems; reactions are grouped by the subsystem or pathway that their identifiers have in BiGG, VMH, KEGG or MetaCyc, so a group may be only a fragment of its pathway.

- Galactomannan(n=4 repeat units mannose, alpha-1,4 man) + 3 H2O -> D-Galactose + 3 D-Mannose in the cytosol. Hydrolysis of galactomannan, encoded by k141_127_22.
- Galactomannan(n=6 repeat units mannose, alpha-1,4 man) + 5 H2O -> 2 D-Galactose + 4 D-Mannose in the cytosol. Hydrolysis of galactomannan, encoded by k141_127_22.
- Glucomannan (n=4 repeat units, glc beta-1,4 man) + 3 H2O -> D-Glucose + 3 D-Mannose in the cytosol. Hydrolysis of glucomannan, encoded by k141_127_22.
- Glucomannan (n=6 repeat units, glc beta-1,4 man) + 5 H2O -> 2 D-Glucose + 4 D-Mannose in the cytosol. Hydrolysis of glucomannan, encoded by k141_127_22.
- H2O + Mannotetraose -> D-Mannose + Mannotriose (beta-1,4) in the cytosol. Mannase, encoded by k141_127_22.
- H2O + Mannotriose (beta-1,4) -> D-Mannose + Mannobiose (beta-1,4) in the cytosol. Mannase, encoded by k141_127_22.
- H2O + Mannobiose (beta-1,4) -> 2 D-Mannose in the cytosol. Mannase, encoded by k141_127_22.